Organism: Desulfovibrio desulfuricans
Category: Metabolite Pathway / Metabolic
Propagated by homology from SMP0653543

## Summary
The metabolism of 1-Acyl-sn-glycero-3-phosphoethanolamine compounds represents a tightly coordinated sequence of biosynthetic and degradative processes that connect lipid metabolism with central carbon pathways such as glycolysis. The pathway typically begins with the formation of glycerol 3-phosphate, generated through the NADPH-dependent reduction of dihydroxyacetone phosphate (DHAP) by glycerol-3-phosphate dehydrogenase, linking the lipid pathway to glycolytic intermediates. This glycerol 3-phosphate then serves as a foundational scaffold for phospholipid biosynthesis. In the first acylation step, glycerol-3-phosphate acyltransferase transfers an acyl group from a corresponding acyl-CoA (such as lauroyl-, myristoyl-, or palmitoyl-CoA) to the sn-1 position, producing a lysophosphatidic acid (LysoPA) species. A second acyl chain, typically unsaturated, is added at the sn-2 position by 1-acylglycerol-3-phosphate O-acyltransferase, forming a fully acylated phosphatidic acid (PA). This PA is then activated by CDP-diglyceride synthetase using cytidine triphosphate (CTP) to yield CDP-diacylglycerol (CDP-DG), a key intermediate in the biosynthesis of phospholipids. Through the action of phosphatidylserine synthase, L-serine is incorporated to form phosphatidylserine (PS), which is subsequently decarboxylated by phosphatidylserine decarboxylase to produce phosphatidylethanolamine (PE). This PE can then undergo N-acylation of its ethanolamine headgroup, catalyzed by phospholipase A1, which transfers an additional acyl group (often saturated) from an acyl-CoA to form 1-Acyl-sn-glycero-3-phosphoethanolamine (N-acyl-PE). At this point, the N-acyl-PE molecule may function as a membrane-associated signaling or structural lipid. However, it can also be routed back into central metabolism. Glycerophosphoryl diester phosphodiesterase hydrolyzes the compound to yield 1-acyl-sn-glycerol 3-phosphate, ethanolamine, and a proton. The liberated ethanolamine is further catabolized by ethanolamine ammonia-lyase, which converts it into acetaldehyde and ammonia. Acetaldehyde is then oxidized by acetaldehyde dehydrogenase in the presence of NAD⁺ and Coenzyme A to form acetyl-CoA, a core metabolic intermediate that feeds directly into the TCA cycle or glycolysis via the acetyl-CoA.

Pathway: 2-Acyl-sn-glycero-3-phosphoglycerol (N-C18:1) metabolism (SMP0682339)